Bacteroides coprophilus DSM 18228 (cgj-tang/MAMBO_MCMC_run): Transport
Organism: Phocaeicola coprophilus DSM 18228 = JCM 13818
38 reactions and 28 genes.
The model file names no subsystems; reactions are grouped by the subsystem or pathway that their identifiers have in BiGG, VMH, KEGG or MetaCyc, so a group may be only a fragment of its pathway.

1. Adenosylcobalamin transport via ABC system (ADOCBLabc)
   Adenosylcobalamin [extracellular] + ATP [cytosol] + Water [cytosol] => Adenosylcobalamin [cytosol] + ADP [cytosol] + proton [cytosol] + hydrogenphosphate [cytosol]
   Genes: 0000000.0.peg.2908 [g46] and 0000000.0.peg.2909 [g47]

2. L-asparagine reversible transport via proton symport (ASNt2r)
   L-asparagine [extracellular] + proton [extracellular] <=> L-asparagine [cytosol] + proton [cytosol]

3. Cob(II)alamin transport via ABC system (CBL2abc)
   ATP [cytosol] + Cob(II)alamin [extracellular] + Water [cytosol] => ADP [cytosol] + Cob(II)alamin [cytosol] + proton [cytosol] + hydrogenphosphate [cytosol]
   Genes: 0000000.0.peg.2908 [g46] and 0000000.0.peg.2909 [g47]

4. cadmium transport out via ABC system (CD2abc1), EC 3.6.3.3, 3.6.3.46
   ATP [cytosol] + Cadmium [cytosol] + Water [cytosol] => ADP [cytosol] + Cadmium [extracellular] + proton [cytosol] + hydrogenphosphate [cytosol]
   Genes: 0000000.0.peg.666 [g144]

5. Cellobiose transport via ATP transporter (CELLBabc)
   ATP [cytosol] + cellobiose [extracellular] + Water [cytosol] => ADP [cytosol] + cellobiose [cytosol] + proton [cytosol] + hydrogenphosphate [cytosol]

6. cobalt transport in/out via permease (no H+) (COBALTt5)
   Co2+ [cytosol] <=> Co2+ [extracellular]
   Genes: 0000000.0.peg.2543 [g157]

7. chromate transport out via proton antiport (CRO4t3)
   chromate [cytosol] + proton [extracellular] <=> chromate [extracellular] + proton [cytosol]
   Genes: 0000000.0.peg.2786 [g158] and 0000000.0.peg.2787 [g159]

8. cytosine transport in via proton symport (CSNt2)
   cytosine [extracellular] + proton [extracellular] => cytosine [cytosol] + proton [cytosol]

9. iron (II) transport via ABC system (FE2abc)
   ATP [cytosol] + Fe2+ [extracellular] + Water [cytosol] => ADP [cytosol] + Fe2+ [cytosol] + proton [cytosol] + hydrogenphosphate [cytosol]
   Genes: 0000000.0.peg.580 [g241]

10. iron (III) transport via ABC system (FE3abc), EC 3.6.3.30
   ATP [cytosol] + Fe3+ [extracellular] + Water [cytosol] => ADP [cytosol] + Fe3+ [cytosol] + proton [cytosol] + hydrogenphosphate [cytosol]

11. iron (III) dicitrate transport via ABC system (FEDCabc)
   ATP [cytosol] + 2 Citrate [extracellular] + Fe3+ [extracellular] + Water [cytosol] => ADP [cytosol] + 2 Citrate [cytosol] + Fe3+ [cytosol] + proton [cytosol] + hydrogenphosphate [cytosol]
   Genes: 0000000.0.peg.1580 [g242]

12. Galactitol transport via PEP:Pyr PTS (GALTpts)
   galactitol [extracellular] + Phosphoenolpyruvate [cytosol] => Galactitol 1-phosphate [cytosol] + pyruvate [cytosol]
   Genes: 0000000.0.peg.3025 [g261]

13. D-glucose transport via ABC system (GLCabc), EC 3.6.3.17
   ATP [cytosol] + D-glucose [extracellular] + Water [cytosol] => ADP [cytosol] + D-glucose [cytosol] + proton [cytosol] + hydrogenphosphate [cytosol]

14. hydrogen transport (H2td)
   Hydrogen [cytosol] <=> Hydrogen [extracellular]

15. Heme transport via ABC system (HEMEti), EC 3.6.3.41
   ATP [cytosol] + Water [cytosol] + Protoheme [extracellular] => ADP [cytosol] + proton [cytosol] + Protoheme [cytosol] + hydrogenphosphate [cytosol]

16. inosine transport in via proton symport, reversible (INSt2)
   proton [extracellular] + Inosine [extracellular] <=> proton [cytosol] + Inosine [cytosol]
   Genes: 0000000.0.peg.555 [g44]

17. lactose transport via ABC system (import) (LCTSabc)
   ATP [cytosol] + Water [cytosol] + Lactose [extracellular] => ADP [cytosol] + proton [cytosol] + Lactose [cytosol] + hydrogenphosphate [cytosol]

18. L-leucine reversible transport via proton symport (LEUt2r)
   proton [extracellular] + L-leucine [extracellular] <=> proton [cytosol] + L-leucine [cytosol]

19. L-lysine transport out via proton antiport reversible (LYSt3r)
   proton [extracellular] + L-lysinium(1+) [cytosol] <=> proton [cytosol] + L-lysinium(1+) [extracellular]
   Genes: 0000000.0.peg.2791 [g357]

20. maltose transport via ABC system (MALTabc), EC 3.6.3.19
   ATP [cytosol] + Water [cytosol] + Maltose [extracellular] => ADP [cytosol] + proton [cytosol] + Maltose [cytosol] + hydrogenphosphate [cytosol]

21. mannotriose transport via ABC transporter (MANTRabc)
   ATP [cytosol] + Water [cytosol] + mannotriose (beta-1,4) [extracellular] => ADP [cytosol] + proton [cytosol] + mannotriose (beta-1,4) [cytosol] + hydrogenphosphate [cytosol]

22. mannose transport via ABC transporter (MANabc)
   ATP [cytosol] + Water [cytosol] + D-Mannose [extracellular] => ADP [cytosol] + proton [cytosol] + D-Mannose [cytosol] + hydrogenphosphate [cytosol]

23. manganese transport in via proton symport (MNt2)
   proton [extracellular] + Mn2+ [extracellular] => proton [cytosol] + Mn2+ [cytosol]
   Genes: 0000000.0.peg.637 [g388]

24. phosphate transport via ABC system (PIabc), EC 3.6.3.27
   ATP [cytosol] + Water [cytosol] + hydrogenphosphate [extracellular] => ADP [cytosol] + proton [cytosol] + 2 hydrogenphosphate [cytosol]
   Genes: 0000000.0.peg.1236 [g463] and 0000000.0.peg.1237 [g464] and 0000000.0.peg.1238 [g465] and 0000000.0.peg.1239 [g466]

25. Putrescine-ABC transport (PTRCabc), EC 3.6.3.31
   ATP [cytosol] + Water [cytosol] + Putrescine [extracellular] => ADP [cytosol] + proton [cytosol] + hydrogenphosphate [cytosol] + Putrescine [cytosol]
   Genes: 0000000.0.peg.1950 [g496] and 0000000.0.peg.1951 [g497] and 0000000.0.peg.1952 [g498] and 0000000.0.peg.1953 [g499]

26. L-serine reversible transport via proton symport (SERt2r)
   proton [extracellular] + L-serine [extracellular] <=> proton [cytosol] + L-serine [cytosol]

27. sulfate transport in via proton symport (SO4t2)
   proton [extracellular] + sulfate [extracellular] <=> proton [cytosol] + sulfate [cytosol]
   Genes: 0000000.0.peg.2013 [g523] or 0000000.0.peg.237 [g524]

28. spermidine transport via ABC system (SPMDabc), EC 3.6.3.31
   ATP [cytosol] + Water [cytosol] + Spermidine [extracellular] => ADP [cytosol] + proton [cytosol] + hydrogenphosphate [cytosol] + Spermidine [cytosol]
   Genes: 0000000.0.peg.1950 [g496] and 0000000.0.peg.1951 [g497] and 0000000.0.peg.1952 [g498] and 0000000.0.peg.1953 [g499]

29. L-threonine reversible transport via proton symport (THRt2r)
   proton [extracellular] + L-threonine [extracellular] <=> proton [cytosol] + L-threonine [cytosol]

30. uracil transport in via proton symport (URAt2)
   proton [extracellular] + uracil [extracellular] => proton [cytosol] + uracil [cytosol]

31. L-valine reversible transport via proton symport (VALt2r)
   proton [extracellular] + L-valine [extracellular] <=> proton [cytosol] + L-valine [cytosol]

32. xanthine transport in via proton symport (XANt2)
   proton [extracellular] + Xanthine [extracellular] => proton [cytosol] + Xanthine [cytosol]
   Genes: 0000000.0.peg.2081 [g581]

33. Copper transport via ABC system (Cuabc), EC 3.6.3.4
   ATP [cytosol] + Cu2+ [extracellular] + Water [cytosol] => ADP [cytosol] + Cu2+ [cytosol] + proton [cytosol] + hydrogenphosphate [cytosol]
   Genes: 0000000.0.peg.666 [g144]

34. Copper export via ATPase (Cut1), EC 3.6.3, 3.6.3.4
   ATP [cytosol] + Cu2+ [cytosol] + Water [cytosol] => ADP [cytosol] + Cu2+ [extracellular] + proton [cytosol] + hydrogenphosphate [cytosol]
   Genes: 0000000.0.peg.666 [g144]

35. magnesium transport via ABC system (MG2abc), EC 3.6.3.2
   ATP [cytosol] + Water [cytosol] + magnesium [extracellular] => ADP [cytosol] + proton [cytosol] + magnesium [cytosol] + hydrogenphosphate [cytosol]

36. magnesium transport in/out via permease (no H+) (MGt5)
   magnesium [cytosol] <=> magnesium [extracellular]
   Genes: 0000000.0.peg.1963 [g380] or 0000000.0.peg.2543 [g157]

37. Zinc transport out via antiport (ZN2t4)
   proton [extracellular] + potassium [extracellular] + Zinc [cytosol] <=> proton [cytosol] + potassium [cytosol] + Zinc [extracellular]
   Genes: 0000000.0.peg.2594 [g145]

38. zinc transport via ABC system (ZNabc), EC 3.6.3.5
   ATP [cytosol] + Water [cytosol] + Zinc [extracellular] => ADP [cytosol] + proton [cytosol] + hydrogenphosphate [cytosol] + Zinc [cytosol]
   Genes: 0000000.0.peg.1855 [g588] and 0000000.0.peg.1856 [g589] and 0000000.0.peg.1984 [g590]

Genes: 0000000.0.peg.2908, 0000000.0.peg.2909, 0000000.0.peg.666, 0000000.0.peg.2543, 0000000.0.peg.2786, 0000000.0.peg.2787, 0000000.0.peg.580, 0000000.0.peg.1580, 0000000.0.peg.3025, 0000000.0.peg.555, 0000000.0.peg.2791, 0000000.0.peg.1963, 0000000.0.peg.637, 0000000.0.peg.1236, 0000000.0.peg.1237, 0000000.0.peg.1238, 0000000.0.peg.1239, 0000000.0.peg.1950, 0000000.0.peg.1951, 0000000.0.peg.1952, 0000000.0.peg.1953, 0000000.0.peg.2013, 0000000.0.peg.237, 0000000.0.peg.2081, 0000000.0.peg.2594, 0000000.0.peg.1855, 0000000.0.peg.1856, 0000000.0.peg.1984